Tyrosine metabolism in an organism or community that the file does not name
Subsystem of Unconfirmed_Organism:___SEED_model (rprops/Ramlibacter--CW), a genome-scale metabolic model of an organism or community that the file does not name. It holds 9 reactions and 10 genes.
The model file names no subsystems; reactions are grouped by the subsystem or pathway that their identifiers have in BiGG, VMH, KEGG or MetaCyc, so a group may be only a fragment of its pathway.

1. rxn01203, EC 4.1.2.-
   2,4-Dihydroxyhept-2-enedioate → Pyruvate + 4-Oxobutanoate  (cytosol_0)
   Genes: Ga0182879_10503

2. 3,4-Dihydroxyphenylacetate:oxygen 2,3-oxidoreductase (decyclizing), EC 1.13.11.15
   O2 + Homoprotocatechuate → H+ + 5-Carboxymethyl-2-hydroxymuconic semialdehyde  (cytosol_0)
   Genes: Ga0182879_108718 or Ga0182879_108718

3. 5-carboxymethyl-2-hydroxymuconic-semialdehyde:NAD+ oxidoreductase, EC 1.1.1.312, 1.2.1.45, 1.2.1.60
   H2O + NAD + 5-Carboxymethyl-2-hydroxymuconic semialdehyde → NADH + 2 H+ + 5-Carboxymethyl-2-hydroxymuconate  (cytosol_0)
   Genes: Ga0182879_108717

4. 5 Carboxymethyl 2 hydroxymuconate delta2 delta4 2 oxo delta3 isomerase, EC 5.3.3.10
   5-Carboxymethyl-2-hydroxymuconate ⇌ 5-Carboxy-2-oxohept-3-enedioate  (cytosol_0)
   Genes: Ga0182879_10501

5. Tyramine:oxygen oxidoreductase(deaminating)(flavin-containing), EC 1.4.3.21, 1.4.3.4, 1.4.3.6
   H2O + O2 + Tyramine → NH3 + H2O2 + 4-Hydroxyphenylacetaldehyde  (cytosol_0)
   Genes: Ga0182879_10116

6. 4 2 Aminoethyl 1 2 benzenediol oxygen oxidoreductasedeaminatingflavin containing, EC 1.4.3.21, 1.4.3.4, 1.4.3.6
   H2O + O2 + Dopamine ⇌ NH3 + H2O2 + Protocatechuatealdehyde  (cytosol_0)
   Genes: Ga0182879_10116

7. rxn02883, EC 4.2.1.-
   2,4-Dihydroxyhept-2-enedioate → H2O + 2-Oxohept-3-enedioate  (cytosol_0)
   Genes: Ga0182879_10502

8. Gentisate:oxygen 1,2-oxidoreductase (decyclizing), EC 1.13.11.4
   O2 + Gentisate ⇌ H+ + Maleylpyruvate  (cytosol_0)
   Genes: Ga0182879_1047164

9. 3,4-Dihydroxyphenylethyleneglycol:NAD+ oxidoreductase, EC 1.1.1.1
   NAD + 3,4-Dihydroxyphenylethyleneglycol ⇌ NADH + H+ + 3,4-Dihydroxymandelaldehyde  (cytosol_0)
   Genes: Ga0182879_109839 or Ga0182879_101365 or Ga0182879_101648

Genes: Ga0182879_10503, Ga0182879_10501, Ga0182879_108718, Ga0182879_108717, Ga0182879_10116, Ga0182879_10502, Ga0182879_1047164, Ga0182879_109839, Ga0182879_101365, Ga0182879_101648